Biosynthesis of amino acids - Synechococcus sp. JA-2-3B'a(2-13)
KEGG pathway cyb01230
Organism: Synechococcus sp. JA-2-3B'a(2-13) (Prokaryotes > Bacteria > Cyanobacteriota > Synechococcus)
The steps and any description are KEGG's general ones. This genome's genes are matched to them by orthology.
Class: Pathway map

This map presents a modular architecture of the biosynthesis pathways of twenty amino acids, which may be viewed as consisting of the core part and its extensions. The core part is the KEGG module for conversion of three-carbon compounds from glyceraldehyde-3P to pyruvate, together with the pathways around serine and glycine. This KEGG module is the most conserved one in the KEGG MODULE database and is found in almost all the completely sequenced genomes. The extensions are the pathways containing the reaction modules RM001, RM033, RM032, and RM002 for biosynthesis of branched-chain amino acids (left) and basic amino acids (bottom), and the pathways for biosynthesis of histidine and aromatic amino acids (top right). It is interesting to note that the so-called essential amino acids that cannot be synthesized in human and other organisms generally appear in these extensions. Furthermore, the bottom extension of basic amino acids appears to be most divergent containing multiple pathways for lysine biosynthesis and multiple gene sets for arginine biosynthesis.

## Valine/isoleucine biosynthesis, pyruvate => valine / 2-oxobutanoate => isoleucine (module M00019, complete in this genome)
1. Pyruvate => (S)-2-Acetolactate. (S)-2-Acetolactate + CO2 <=> 2 Pyruvate (R00226, EC 2.2.1.6). Catalysed by acetolactate synthase I/II/III large subunit: ilvB (CYB_0648), CYB_2144; acetolactate synthase I/III small subunit: ilvN (CYB_0971).
2. (S)-2-Acetolactate <=> 3-Hydroxy-3-methyl-2-oxobutanoic acid (R05071, EC 1.1.1.86). Catalysed by ketol-acid reductoisomerase: ilvC (CYB_1789).
3. 3-Hydroxy-3-methyl-2-oxobutanoic acid => (R)-2,3-Dihydroxy-3-methylbutanoate. (R)-2,3-Dihydroxy-3-methylbutanoate + NADP+ <=> 3-Hydroxy-3-methyl-2-oxobutanoic acid + NADPH + H+ (R04440, EC 1.1.1.86). Catalysed by ketol-acid reductoisomerase: ilvC.
* Alternative to steps 2-3: (S)-2-Acetolactate => (R)-2,3-Dihydroxy-3-methylbutanoate. (R)-2,3-Dihydroxy-3-methylbutanoate + NADP+ <=> (S)-2-Acetolactate + NADPH + H+ (R04439, EC 1.1.1.86). Catalysed by ketol-acid reductoisomerase: ilvC.
4. (R)-2,3-Dihydroxy-3-methylbutanoate => 3-Methyl-2-oxobutanoic acid. (R)-2,3-Dihydroxy-3-methylbutanoate <=> 3-Methyl-2-oxobutanoic acid + H2O (R04441, EC 4.2.1.9). Catalysed by dihydroxy-acid dehydratase: ilvD (CYB_1987).
5. 3-Methyl-2-oxobutanoic acid <=> L-Valine. L-Valine + 2-Oxoglutarate <=> 3-Methyl-2-oxobutanoic acid + L-Glutamate (R01214, EC 2.6.1.42). Catalysed by branched-chain amino acid aminotransferase: ilvE (CYB_0479).
6. New starting compound: 2-Oxobutanoate => (S)-2-Aceto-2-hydroxybutanoate. Pyruvate + 2-Oxobutanoate <=> (S)-2-Aceto-2-hydroxybutanoate + CO2 (R08648, EC 2.2.1.6). Catalysed by acetolactate synthase I/II/III large subunit: ilvB, CYB_2144; acetolactate synthase I/III small subunit: ilvN.
7. (S)-2-Aceto-2-hydroxybutanoate <=> (R)-3-Hydroxy-3-methyl-2-oxopentanoate (R05069, EC 1.1.1.86). Catalysed by ketol-acid reductoisomerase: ilvC.
8. (R)-3-Hydroxy-3-methyl-2-oxopentanoate => (R)-2,3-Dihydroxy-3-methylpentanoate. (R)-2,3-Dihydroxy-3-methylpentanoate + NADP+ <=> (R)-3-Hydroxy-3-methyl-2-oxopentanoate + NADPH + H+ (R05068, EC 1.1.1.86). Catalysed by ketol-acid reductoisomerase: ilvC.
9. (R)-2,3-Dihydroxy-3-methylpentanoate => (S)-3-Methyl-2-oxopentanoic acid. (R)-2,3-Dihydroxy-3-methylpentanoate <=> (S)-3-Methyl-2-oxopentanoic acid + H2O (R05070, EC 4.2.1.9). Catalysed by dihydroxy-acid dehydratase: ilvD.
10. (S)-3-Methyl-2-oxopentanoic acid <=> L-Isoleucine. L-Isoleucine + 2-Oxoglutarate <=> (S)-3-Methyl-2-oxopentanoic acid + L-Glutamate (R02199, EC 2.6.1.42). Catalysed by branched-chain amino acid aminotransferase: ilvE.

## Lysine biosynthesis, DAP aminotransferase pathway, aspartate => lysine (module M00527, complete in this genome)
1. L-Aspartate => 4-Phospho-L-aspartate. ATP + L-Aspartate <=> ADP + 4-Phospho-L-aspartate (R00480, EC 2.7.2.4). Catalysed by aspartate kinase: CYB_0217.
2. 4-Phospho-L-aspartate => L-Aspartate 4-semialdehyde. L-Aspartate 4-semialdehyde + Orthophosphate + NADP+ <=> 4-Phospho-L-aspartate + NADPH + H+ (R02291, EC 1.2.1.11). Catalysed by aspartate-semialdehyde dehydrogenase: asd (CYB_1568).
3. L-Aspartate 4-semialdehyde => (2S,4S)-4-Hydroxy-2,3,4,5-tetrahydrodipicolinate. L-Aspartate 4-semialdehyde + Pyruvate <=> (2S,4S)-4-Hydroxy-2,3,4,5-tetrahydrodipicolinate + H2O (R10147, EC 4.3.3.7). Catalysed by 4-hydroxy-tetrahydrodipicolinate synthase: dapA (CYB_0048).
4. (2S,4S)-4-Hydroxy-2,3,4,5-tetrahydrodipicolinate => 2,3,4,5-Tetrahydrodipicolinate. 2,3,4,5-Tetrahydrodipicolinate + NAD+ + H2O <=> (2S,4S)-4-Hydroxy-2,3,4,5-tetrahydrodipicolinate + NADH + H+ (R04198, EC 1.17.1.8). Catalysed by 4-hydroxy-tetrahydrodipicolinate reductase: dapB (CYB_0924). Alternatively: 2,3,4,5-Tetrahydrodipicolinate + NADP+ + H2O <=> (2S,4S)-4-Hydroxy-2,3,4,5-tetrahydrodipicolinate + NADPH + H+ (R04199, EC 1.17.1.8). Catalysed by 4-hydroxy-tetrahydrodipicolinate reductase: dapB.
5. 2,3,4,5-Tetrahydrodipicolinate => LL-2,6-Diaminoheptanedioate. LL-2,6-Diaminoheptanedioate + 2-Oxoglutarate <=> 2,3,4,5-Tetrahydrodipicolinate + L-Glutamate + H2O (R07613, EC 2.6.1.83). Catalysed by LL-diaminopimelate aminotransferase: CYB_1262, aspB (CYB_1421).
6. LL-2,6-Diaminoheptanedioate <=> meso-2,6-Diaminoheptanedioate (R02735, EC 5.1.1.7). Catalysed by diaminopimelate epimerase: dapF (CYB_1371).
7. meso-2,6-Diaminoheptanedioate => L-Lysine. meso-2,6-Diaminoheptanedioate <=> L-Lysine + CO2 (R00451, EC 4.1.1.20). Catalysed by diaminopimelate decarboxylase: lysA (CYB_1644).

## Glycolysis, core module involving three-carbon compounds (module M00002, complete in this genome)
1. Glycerone phosphate <=> D-Glyceraldehyde 3-phosphate. D-Glyceraldehyde 3-phosphate <=> Glycerone phosphate (R01015, EC 5.3.1.1). Catalysed by triosephosphate isomerase (TIM): tpiA (CYB_2157).
2. D-Glyceraldehyde 3-phosphate <=> 3-Phospho-D-glyceroyl phosphate. D-Glyceraldehyde 3-phosphate + Orthophosphate + NAD+ <=> 3-Phospho-D-glyceroyl phosphate + NADH + H+ (R01061, EC 1.2.1.12, 1.2.1.59). Catalysed by glyceraldehyde 3-phosphate dehydrogenase (phosphorylating): gap-1 (CYB_1429); glyceraldehyde-3-phosphate dehydrogenase (NAD(P)+) (phosphorylating): gap-2 (CYB_1704). Alternatively: D-Glyceraldehyde 3-phosphate + Orthophosphate + NADP+ <=> 3-Phospho-D-glyceroyl phosphate + NADPH + H+ (R01063, EC 1.2.1.59). Catalysed by glyceraldehyde-3-phosphate dehydrogenase (NAD(P)+) (phosphorylating): gap-2.
3. 3-Phospho-D-glyceroyl phosphate <=> 3-Phospho-D-glycerate. ATP + 3-Phospho-D-glycerate <=> ADP + 3-Phospho-D-glyceroyl phosphate (R01512, EC 2.7.2.3). Catalysed by phosphoglycerate kinase: pgk (CYB_1693).
4. 3-Phospho-D-glycerate <=> 2-Phospho-D-glycerate. 2-Phospho-D-glycerate <=> 3-Phospho-D-glycerate (R01518, EC 5.4.2.12). Catalysed by 2,3-bisphosphoglycerate-independent phosphoglycerate mutase: gpmI (CYB_2684).
5. 2-Phospho-D-glycerate <=> Phosphoenolpyruvate. 2-Phospho-D-glycerate <=> Phosphoenolpyruvate + H2O (R00658, EC 4.2.1.11). Catalysed by enolase 1/2/3: eno (CYB_2531).
6. Phosphoenolpyruvate => Pyruvate. ATP + Pyruvate <=> ADP + Phosphoenolpyruvate (R00200, EC 2.7.1.40). Catalysed by pyruvate kinase: pyk (CYB_1545), CYB_2384.

## Tryptophan biosynthesis, chorismate => tryptophan (module M00023, complete in this genome)
1. Chorismate => Anthranilate. Chorismate + Ammonia <=> Anthranilate + Pyruvate + H2O (R00985, EC 4.1.3.27). Catalysed by anthranilate synthase component I: trpE (CYB_0535); anthranilate synthase component II: trpG (CYB_2417). Alternatively: Chorismate + L-Glutamine <=> Anthranilate + Pyruvate + L-Glutamate (R00986, EC 4.1.3.27). Catalysed by anthranilate synthase component I: trpE; anthranilate synthase component II: trpG.
2. Anthranilate => N-(5-Phospho-D-ribosyl)anthranilate. N-(5-Phospho-D-ribosyl)anthranilate + Diphosphate <=> Anthranilate + 5-Phospho-alpha-D-ribose 1-diphosphate (R01073, EC 2.4.2.18). Catalysed by anthranilate phosphoribosyltransferase: trpD (CYB_0050).
3. N-(5-Phospho-D-ribosyl)anthranilate <=> 1-(2-Carboxyphenylamino)-1-deoxy-D-ribulose 5-phosphate (R03509, EC 5.3.1.24). Catalysed by phosphoribosylanthranilate isomerase: trpF (CYB_0194).
4. 1-(2-Carboxyphenylamino)-1-deoxy-D-ribulose 5-phosphate => Indoleglycerol phosphate. 1-(2-Carboxyphenylamino)-1-deoxy-D-ribulose 5-phosphate <=> Indoleglycerol phosphate + CO2 + H2O (R03508, EC 4.1.1.48). Catalysed by indole-3-glycerol phosphate synthase: trpC (CYB_2343).
5. Indoleglycerol phosphate => L-Tryptophan. L-Serine + Indoleglycerol phosphate <=> L-Tryptophan + D-Glyceraldehyde 3-phosphate + H2O (R02722, EC 4.2.1.20). Catalysed by tryptophan synthase alpha chain: trpA (CYB_0937); tryptophan synthase beta chain: trpB (CYB_1508).

## Threonine biosynthesis, aspartate => homoserine => threonine (module M00018, complete in this genome)
1. L-Aspartate => 4-Phospho-L-aspartate. Reaction R00480 (CYB_0217), as in step 1 of module M00527.
2. 4-Phospho-L-aspartate => L-Aspartate 4-semialdehyde. Reaction R02291 (asd), as in step 2 of module M00527.
3. L-Aspartate 4-semialdehyde => L-Homoserine. L-Homoserine + NAD+ <=> L-Aspartate 4-semialdehyde + NADH + H+ (R01773, EC 1.1.1.3). Catalysed by homoserine dehydrogenase: hom (CYB_1425). Alternatively: L-Homoserine + NADP+ <=> L-Aspartate 4-semialdehyde + NADPH + H+ (R01775, EC 1.1.1.3). Catalysed by homoserine dehydrogenase: hom.
4. L-Homoserine => O-Phospho-L-homoserine. ATP + L-Homoserine <=> ADP + O-Phospho-L-homoserine (R01771, EC 2.7.1.39). Catalysed by homoserine kinase: thrB (CYB_1902).
5. O-Phospho-L-homoserine => L-Threonine. O-Phospho-L-homoserine + H2O <=> L-Threonine + Orthophosphate (R01466, EC 4.2.3.1). Catalysed by threonine synthase: thrC-1 (CYB_2298), thrC-2 (CYB_2820).

## Ornithine biosynthesis, glutamate => ornithine (module M00028, complete in this genome)
1. L-Glutamate => N-Acetyl-L-glutamate. Acetyl-CoA + L-Glutamate <=> CoA + N-Acetyl-L-glutamate (R00259, EC 2.3.1.1). Catalysed by glutamate N-acetyltransferase / amino-acid N-acetyltransferase: argJ (CYB_2548).
2. N-Acetyl-L-glutamate => N-Acetyl-L-glutamate 5-phosphate. ATP + N-Acetyl-L-glutamate <=> ADP + N-Acetyl-L-glutamate 5-phosphate (R02649, EC 2.7.2.8). Catalysed by acetylglutamate kinase: argB (CYB_1687).
3. N-Acetyl-L-glutamate 5-phosphate => N-Acetyl-L-glutamate 5-semialdehyde. N-Acetyl-L-glutamate 5-semialdehyde + Orthophosphate + NADP+ <=> N-Acetyl-L-glutamate 5-phosphate + NADPH + H+ (R03443, EC 1.2.1.38). Catalysed by N-acetyl-gamma-glutamyl-phosphate reductase: argC (CYB_0289).
4. N-Acetyl-L-glutamate 5-semialdehyde => N-Acetylornithine. N-Acetylornithine + 2-Oxoglutarate <=> N-Acetyl-L-glutamate 5-semialdehyde + L-Glutamate (R02283, EC 2.6.1.11). Catalysed by acetylornithine/N-succinyldiaminopimelate aminotransferase: argD (CYB_1419).
5. N-Acetylornithine => L-Ornithine. N-Acetylornithine + L-Glutamate <=> L-Ornithine + N-Acetyl-L-glutamate (R02282, EC 2.3.1.35). Catalysed by glutamate N-acetyltransferase / amino-acid N-acetyltransferase: argJ.

## Pentose phosphate pathway, non-oxidative phase, fructose-6P => ribose-5P (module M00007, complete in this genome)
1. D-Fructose 6-phosphate + D-Glyceraldehyde 3-phosphate <=> D-Erythrose 4-phosphate + D-Xylulose 5-phosphate (R01067, EC 2.2.1.1). Catalysed by transketolase: tkt (CYB_1119).
2. D-Erythrose 4-phosphate + D-Fructose 6-phosphate <=> Sedoheptulose 7-phosphate + D-Glyceraldehyde 3-phosphate. Sedoheptulose 7-phosphate + D-Glyceraldehyde 3-phosphate <=> D-Erythrose 4-phosphate + D-Fructose 6-phosphate (R08575, EC 2.2.1.2). Catalysed by transaldolase: tal (CYB_1112).
3. Sedoheptulose 7-phosphate + D-Glyceraldehyde 3-phosphate <=> D-Ribose 5-phosphate + D-Xylulose 5-phosphate (R01641, EC 2.2.1.1). Catalysed by transketolase: tkt.
4. D-Xylulose 5-phosphate <=> D-Ribulose 5-phosphate. D-Ribulose 5-phosphate <=> D-Xylulose 5-phosphate (R01529, EC 5.1.3.1). Catalysed by ribulose-phosphate 3-epimerase: rpe (CYB_2047).
5. D-Ribulose 5-phosphate <=> D-Ribose 5-phosphate. D-Ribose 5-phosphate <=> D-Ribulose 5-phosphate (R01056, EC 5.3.1.6). Catalysed by ribose 5-phosphate isomerase A: rpiA (CYB_2038).

## Citrate cycle, first carbon oxidation, oxaloacetate => 2-oxoglutarate (module M00010, complete in this genome)
1. Oxaloacetate + Acetyl-CoA => Citrate. Citrate + CoA <=> Acetyl-CoA + H2O + Oxaloacetate (R00351, EC 2.3.3.5). Catalysed by 2-methylcitrate synthase: CYB_1908.
2. Citrate => Isocitrate. Citrate <=> cis-Aconitate + H2O (R01325, EC 4.2.1.3). Catalysed by aconitate hydratase 2 / 2-methylisocitrate dehydratase: acnB (CYB_1587). Then: Isocitrate <=> cis-Aconitate + H2O (R01900, EC 4.2.1.3). Catalysed by aconitate hydratase 2 / 2-methylisocitrate dehydratase: acnB. Alternatively: Citrate <=> Isocitrate (R01324, EC 4.2.1.3). Catalysed by aconitate hydratase 2 / 2-methylisocitrate dehydratase: acnB.
3. Isocitrate => 2-Oxoglutarate. Isocitrate + NAD+ <=> 2-Oxoglutarate + CO2 + NADH + H+ (R00709, EC 1.1.1.41). Catalysed by isocitrate dehydrogenase (NAD+): CYB_1678.

## Proline biosynthesis, glutamate => proline (module M00015, complete in this genome)
1. L-Glutamate => L-Glutamyl 5-phosphate. ATP + L-Glutamate <=> ADP + L-Glutamyl 5-phosphate (R00239, EC 2.7.2.11). Catalysed by glutamate 5-kinase: proB (CYB_0519).
2. L-Glutamyl 5-phosphate => L-Glutamate 5-semialdehyde. L-Glutamate 5-semialdehyde + Orthophosphate + NADP+ <=> L-Glutamyl 5-phosphate + NADPH + H+ (R03313, EC 1.2.1.41). Catalysed by glutamate-5-semialdehyde dehydrogenase: CYB_0553, proA (CYB_0823).
3. L-Glutamate 5-semialdehyde => (S)-1-Pyrroline-5-carboxylate. L-Glutamate 5-semialdehyde <=> (S)-1-Pyrroline-5-carboxylate + H2O (R03314). Non-enzymatic.
4. (S)-1-Pyrroline-5-carboxylate => L-Proline. L-Proline + NADP+ <=> (S)-1-Pyrroline-5-carboxylate + NADPH + H+ (R01251, EC 1.5.1.2). Catalysed by pyrroline-5-carboxylate reductase: proC (CYB_1749).

## Arginine biosynthesis, ornithine => arginine (module M00844, complete in this genome)
1. Carbamoyl phosphate + L-Ornithine => L-Citrulline. Carbamoyl phosphate + L-Ornithine <=> Orthophosphate + L-Citrulline (R01398, EC 2.1.3.3). Catalysed by ornithine carbamoyltransferase: argF (CYB_0821).
2. L-Citrulline + L-Aspartate => N-(L-Arginino)succinate. ATP + L-Citrulline + L-Aspartate <=> AMP + Diphosphate + N-(L-Arginino)succinate (R01954, EC 6.3.4.5). Catalysed by argininosuccinate synthase: argG (CYB_1752).
3. N-(L-Arginino)succinate => L-Arginine + Fumarate. N-(L-Arginino)succinate <=> Fumarate + L-Arginine (R01086, EC 4.3.2.1). Catalysed by argininosuccinate lyase: argH (CYB_2070).

## Cysteine biosynthesis, serine => cysteine (module M00021, complete in this genome)
1. L-Serine => O-Acetyl-L-serine. L-Serine + Acetyl-CoA <=> O-Acetyl-L-serine + CoA (R00586, EC 2.3.1.30). Catalysed by serine O-acetyltransferase: cysE (CYB_2852).
2. O-Acetyl-L-serine + Hydrogen sulfide => L-Cysteine. O-Acetyl-L-serine + Hydrogen sulfide <=> L-Cysteine + Acetate (R00897, EC 2.5.1.47). Catalysed by cysteine synthase: cysK (CYB_1982).

## Methionine biosynthesis, aspartate => homoserine => methionine (module M00017, partly present)
1. L-Aspartate => 4-Phospho-L-aspartate. Reaction R00480 (CYB_0217), as in step 1 of module M00527.
2. 4-Phospho-L-aspartate => L-Aspartate 4-semialdehyde. Reaction R02291 (asd), as in step 2 of module M00527.
3. L-Aspartate 4-semialdehyde => L-Homoserine. Reaction R01773 (hom), as in step 3 of module M00018. Alternatively: Reaction R01775 (hom), as in step 3 of module M00018.
4. L-Homoserine => O-Succinyl-L-homoserine. Succinyl-CoA + L-Homoserine <=> CoA + O-Succinyl-L-homoserine (R01777, EC 2.3.1.46). Catalysed by homoserine O-acetyltransferase/O-succinyltransferase: CYB_2913.
5. O-Succinyl-L-homoserine => L-Cystathionine. Reaction R03260. No gene is listed for this step.
6. From the product of step 3: L-Homoserine => O-Phospho-L-homoserine. Reaction R01771 (thrB), as in step 4 of module M00018.
7. O-Phospho-L-homoserine => L-Cystathionine. Reaction R13363. No gene is listed for this step.
8. L-Cystathionine => L-Homocysteine. Reaction R01286. No gene is listed for this step.
9. L-Homocysteine => L-Methionine. 5-Methyltetrahydrofolate + L-Homocysteine <=> Tetrahydrofolate + L-Methionine (R00946, EC 2.1.1.13). Catalysed by 5-methyltetrahydrofolate--homocysteine methyltransferase: metH (CYB_2208). Alternatively: 5-Methyltetrahydropteroyltri-L-glutamate + L-Homocysteine <=> Tetrahydropteroyltri-L-glutamate + L-Methionine (R04405, EC 2.1.1.14). Catalysed by 5-methyltetrahydropteroyltriglutamate--homocysteine methyltransferase: metE (CYB_1886).

## Histidine biosynthesis, PRPP => histidine (module M00026, partly present)
1. 5-Phospho-alpha-D-ribose 1-diphosphate => 1-(5-Phospho-D-ribosyl)-ATP. 1-(5-Phospho-D-ribosyl)-ATP + Diphosphate <=> ATP + 5-Phospho-alpha-D-ribose 1-diphosphate (R01071, EC 2.4.2.17). Catalysed by ATP phosphoribosyltransferase: hisG (CYB_1550); ATP phosphoribosyltransferase regulatory subunit: hisZ (CYB_1100).
2. 1-(5-Phospho-D-ribosyl)-ATP => Phosphoribosyl-AMP. 1-(5-Phospho-D-ribosyl)-ATP + H2O <=> Phosphoribosyl-AMP + Diphosphate (R04035, EC 3.6.1.31). Catalysed by phosphoribosyl-AMP cyclohydrolase / phosphoribosyl-ATP pyrophosphohydrolase: hisIE (CYB_0157).
3. Phosphoribosyl-AMP => 5-(5-Phospho-D-ribosylaminoformimino)-1-(5-phosphoribosyl)-imidazole-4-carboxamide. Phosphoribosyl-AMP + H2O <=> 5-(5-Phospho-D-ribosylaminoformimino)-1-(5-phosphoribosyl)-imidazole-4-carboxamide (R04037, EC 3.5.4.19). Catalysed by phosphoribosyl-AMP cyclohydrolase / phosphoribosyl-ATP pyrophosphohydrolase: hisIE.
4. 5-(5-Phospho-D-ribosylaminoformimino)-1-(5-phosphoribosyl)-imidazole-4-carboxamide <=> N-(5'-Phospho-D-1'-ribulosylformimino)-5-amino-1-(5''-phospho-D-ribosyl)-4-imidazolecarboxamide (R04640, EC 5.3.1.16). Catalysed by phosphoribosylformimino-5-aminoimidazole carboxamide ribotide isomerase: hisA (CYB_1964).
5. N-(5'-Phospho-D-1'-ribulosylformimino)-5-amino-1-(5''-phospho-D-ribosyl)-4-imidazolecarboxamide => D-erythro-1-(Imidazol-4-yl)glycerol 3-phosphate. N-(5'-Phospho-D-1'-ribulosylformimino)-5-amino-1-(5''-phospho-D-ribosyl)-4-imidazolecarboxamide + L-Glutamine <=> D-erythro-1-(Imidazol-4-yl)glycerol 3-phosphate + 1-(5'-Phosphoribosyl)-5-amino-4-imidazolecarboxamide + L-Glutamate (R04558, EC 4.3.2.10). Catalysed by imidazole glycerol-phosphate synthase subunit HisF: hisF (CYB_0445); imidazole glycerol-phosphate synthase subunit HisH: hisH (CYB_0889).
6. D-erythro-1-(Imidazol-4-yl)glycerol 3-phosphate => 3-(Imidazol-4-yl)-2-oxopropyl phosphate. D-erythro-1-(Imidazol-4-yl)glycerol 3-phosphate <=> 3-(Imidazol-4-yl)-2-oxopropyl phosphate + H2O (R03457, EC 4.2.1.19). Catalysed by imidazoleglycerol-phosphate dehydratase: hisB (CYB_0671).
7. 3-(Imidazol-4-yl)-2-oxopropyl phosphate => L-Histidinol phosphate. L-Histidinol phosphate + 2-Oxoglutarate <=> 3-(Imidazol-4-yl)-2-oxopropyl phosphate + L-Glutamate (R03243, EC 2.6.1.9). Catalysed by histidinol-phosphate aminotransferase: hisC (CYB_0260).
8. L-Histidinol phosphate => L-Histidinol. Reaction R03013. No gene is listed for this step.
9. L-Histidinol => L-Histidinal. L-Histidinol + NAD+ <=> L-Histidinal + NADH + H+ (R03012, EC 1.1.1.23). Catalysed by histidinol dehydrogenase: hisD (CYB_0073).
10. L-Histidinal => L-Histidine. L-Histidinal + H2O + NAD+ <=> L-Histidine + NADH + H+ (R01163, EC 1.1.1.23). Catalysed by histidinol dehydrogenase: hisD.

## Shikimate pathway, phosphoenolpyruvate + erythrose-4P => chorismate (module M00022, partly present)
1. Phosphoenolpyruvate + D-Erythrose 4-phosphate => 2-Dehydro-3-deoxy-D-arabino-heptonate 7-phosphate. Phosphoenolpyruvate + D-Erythrose 4-phosphate + H2O <=> 2-Dehydro-3-deoxy-D-arabino-heptonate 7-phosphate + Orthophosphate (R01826, EC 2.5.1.54). Catalysed by 3-deoxy-7-phosphoheptulonate synthase: CYB_1407.
2. 2-Dehydro-3-deoxy-D-arabino-heptonate 7-phosphate => 3-Dehydroquinate. 2-Dehydro-3-deoxy-D-arabino-heptonate 7-phosphate <=> 3-Dehydroquinate + Orthophosphate (R03083, EC 4.2.3.4). Catalysed by 3-dehydroquinate synthase: aroB (CYB_1570).
3. 3-Dehydroquinate => 3-Dehydroshikimate. 3-Dehydroquinate <=> 3-Dehydroshikimate + H2O (R03084, EC 4.2.1.10). Catalysed by 3-dehydroquinate dehydratase II: aroQ (CYB_2912).
4. 3-Dehydroshikimate => Shikimate. Reaction R02413. No gene is listed for this step.
5. Shikimate => Shikimate 3-phosphate. ATP + Shikimate <=> ADP + Shikimate 3-phosphate (R02412, EC 2.7.1.71). Catalysed by shikimate kinase: aroK (CYB_1737).
6. Shikimate 3-phosphate => 5-O-(1-Carboxyvinyl)-3-phosphoshikimate. Phosphoenolpyruvate + Shikimate 3-phosphate <=> Orthophosphate + 5-O-(1-Carboxyvinyl)-3-phosphoshikimate (R03460, EC 2.5.1.19). Catalysed by 3-phosphoshikimate 1-carboxyvinyltransferase: aroA (CYB_1326).
7. 5-O-(1-Carboxyvinyl)-3-phosphoshikimate => Chorismate. 5-O-(1-Carboxyvinyl)-3-phosphoshikimate <=> Chorismate + Orthophosphate (R01714, EC 4.2.3.5). Catalysed by chorismate synthase: aroC (CYB_1511).

## Phenylalanine biosynthesis, chorismate => phenylpyruvate => phenylalanine (module M00024, partly present)
1. Chorismate <=> Prephenate (R01715, EC 5.4.99.5). Catalysed by chorismate mutase: aroH (CYB_1839).
2. Prephenate => Phenylpyruvate. Prephenate <=> Phenylpyruvate + H2O + CO2 (R01373, EC 4.2.1.51). Catalysed by prephenate dehydratase: CYB_0653.
3. Phenylpyruvate => L-Phenylalanine. L-Phenylalanine + 2-Oxoglutarate <=> Phenylpyruvate + L-Glutamate (R00694, EC 2.6.1.1, 2.6.1.9). Catalysed by aspartate aminotransferase: aspC (CYB_1878); histidinol-phosphate aminotransferase: hisC.

## Isoleucine biosynthesis, pyruvate => 2-oxobutanoate (module M00535, partly present)
1. Pyruvate => (R)-2-Methylmalate. Reaction R07399. No gene is listed for this step.
2. (R)-2-Methylmalate => 2-Methylmaleate. (R)-2-Methylmalate <=> 2-Methylmaleate + H2O (R03896, EC 4.2.1.35). Catalysed by 3-isopropylmalate/(R)-2-methylmalate dehydratase large subunit: leuC (CYB_0327); 3-isopropylmalate/(R)-2-methylmalate dehydratase small subunit: leuD (CYB_2021).
3. 2-Methylmaleate => D-erythro-3-Methylmalate. 2-Methylmaleate + H2O <=> D-erythro-3-Methylmalate (R03898, EC 4.2.1.35). Catalysed by 3-isopropylmalate/(R)-2-methylmalate dehydratase large subunit: leuC; 3-isopropylmalate/(R)-2-methylmalate dehydratase small subunit: leuD.
4. D-erythro-3-Methylmalate => 2-Oxobutanoate. 2-Oxobutanoate + CO2 + NADH + H+ <=> D-erythro-3-Methylmalate + NAD+ (R00994, EC 1.1.1.85). Catalysed by 3-isopropylmalate dehydrogenase: leuB (CYB_1631).

## Formaldehyde assimilation, ribulose monophosphate pathway (module M00345, partly present)
1. D-Ribulose 5-phosphate + Formaldehyde <=> D-arabino-Hex-3-ulose 6-phosphate. Reaction R05338. No gene is listed for this step.
2. D-arabino-Hex-3-ulose 6-phosphate <=> D-Fructose 6-phosphate. Reaction R05339. No gene is listed for this step.
3. D-Fructose 6-phosphate <=> D-Fructose 1,6-bisphosphate. ATP + D-Fructose 6-phosphate <=> ADP + D-Fructose 1,6-bisphosphate (R00756, EC 2.7.1.11). Catalysed by ATP-dependent phosphofructokinase / diphosphate-dependent phosphofructokinase: CYB_2199.
4. D-Fructose 1,6-bisphosphate <=> D-Glyceraldehyde 3-phosphate. D-Fructose 1,6-bisphosphate <=> Glycerone phosphate + D-Glyceraldehyde 3-phosphate (R01068, EC 4.1.2.13). Catalysed by fructose-bisphosphate aldolase, class II: fba (CYB_0357).

## Further reactions
* N-Succinyl-2-L-amino-6-oxoheptanedioate => N-Succinyl-LL-2,6-diaminoheptanedioate. N-Succinyl-LL-2,6-diaminoheptanedioate + 2-Oxoglutarate <=> N-Succinyl-2-L-amino-6-oxoheptanedioate + L-Glutamate (R04475, EC 2.6.1.17). Catalysed by acetylornithine/N-succinyldiaminopimelate aminotransferase: argD.
* L-Methionine => S-Adenosyl-L-methionine. Orthophosphate + Diphosphate + S-Adenosyl-L-methionine <=> ATP + L-Methionine + H2O (R00177, EC 2.5.1.6). Catalysed by S-adenosylmethionine synthetase: metK (CYB_2590).
* S-Adenosyl-L-homocysteine => S-Ribosyl-L-homocysteine. S-Adenosyl-L-homocysteine + H2O <=> S-Ribosyl-L-homocysteine + Adenine (R00194, EC 3.2.2.9). Catalysed by adenosylhomocysteine nucleosidase: mtnN (CYB_1283).
* 3-Phospho-D-glycerate <=> 3-Phosphonooxypyruvate. 3-Phospho-D-glycerate + NAD+ <=> 3-Phosphonooxypyruvate + NADH + H+ (R01513, EC 1.1.1.95). Catalysed by D-3-phosphoglycerate dehydrogenase / 2-oxoglutarate reductase: serA (CYB_1383).
* 3-(4-Hydroxyphenyl)pyruvate => L-Tyrosine. L-Tyrosine + 2-Oxoglutarate <=> 3-(4-Hydroxyphenyl)pyruvate + L-Glutamate (R00734, EC 2.6.1.1, 2.6.1.9). Catalysed by aspartate aminotransferase: aspC; histidinol-phosphate aminotransferase: hisC.
* L-Arogenate => L-Phenylalanine. L-Arogenate <=> L-Phenylalanine + H2O + CO2 (R00691, EC 4.2.1.51). Catalysed by prephenate dehydratase: CYB_0653.
* D-Ribose 5-phosphate => 5-Phospho-alpha-D-ribose 1-diphosphate. ATP + D-Ribose 5-phosphate <=> AMP + 5-Phospho-alpha-D-ribose 1-diphosphate (R01049, EC 2.7.6.1). Catalysed by ribose-phosphate pyrophosphokinase: prs (CYB_1652).
* 3-Methyl-2-oxobutanoic acid => alpha-Isopropylmalate. alpha-Isopropylmalate + CoA <=> Acetyl-CoA + 3-Methyl-2-oxobutanoic acid + H2O (R01213, EC 2.3.3.13). Catalysed by 2-isopropylmalate synthase: CYB_1307, leuA (CYB_1442).
* alpha-Isopropylmalate => (2R,3S)-3-Isopropylmalate. (2R,3S)-3-Isopropylmalate <=> alpha-Isopropylmalate (R10170, EC 4.2.1.33). Catalysed by 3-isopropylmalate/(R)-2-methylmalate dehydratase large subunit: leuC; 3-isopropylmalate/(R)-2-methylmalate dehydratase small subunit: leuD.
* (2R,3S)-3-Isopropylmalate => 4-Methyl-2-oxopentanoate. (2R,3S)-3-Isopropylmalate + NAD+ <=> 4-Methyl-2-oxopentanoate + CO2 + NADH + H+ (R10052, EC 1.1.1.85). Catalysed by 3-isopropylmalate dehydrogenase: leuB.
* L-Aspartate <=> Oxaloacetate. L-Aspartate + 2-Oxoglutarate <=> Oxaloacetate + L-Glutamate (R00355, EC 2.6.1.1). Catalysed by aspartate aminotransferase: aspC.
* L-Glutamate => L-Glutamine. ATP + L-Glutamate + Ammonia <=> ADP + Orthophosphate + L-Glutamine (R00253, EC 6.3.1.2). Catalysed by glutamine synthetase: glnA-1 (CYB_1005), glnA-2 (CYB_2804).
* L-Threonine <=> Glycine. L-Threonine <=> Glycine + Acetaldehyde (R00751, EC 4.1.2.48). Catalysed by threonine aldolase: CYB_0540.
* Glycine <=> L-Serine. 5,10-Methylenetetrahydrofolate + Glycine + H2O <=> Tetrahydrofolate + L-Serine (R00945, EC 2.1.2.1). Catalysed by glycine hydroxymethyltransferase: glyA (CYB_2810).
* (S)-1-Pyrroline-5-carboxylate => L-Proline. L-Proline + NAD+ <=> (S)-1-Pyrroline-5-carboxylate + NADH + H+ (R01248, EC 1.5.1.2). Catalysed by pyrroline-5-carboxylate reductase: proC.
* O-Phospho-L-serine => L-Cysteine. O-Phospho-L-serine + Hydrogen sulfide <=> L-Cysteine + Orthophosphate (R07274, EC 2.5.1.47). Catalysed by cysteine synthase: cysK.
* O-Acetyl-L-serine => S-Sulfo-L-cysteine. O-Acetyl-L-serine + Thiosulfate <=> S-Sulfo-L-cysteine + Acetate (R03132, EC 2.5.1.144). Catalysed by S-sulfo-L-cysteine synthase (O-acetyl-L-serine-dependent): CYB_2315.
* L-Histidinol => L-Histidine. L-Histidinol + 2 NAD+ + H2O <=> L-Histidine + 2 NADH + 2 H+ (R01158, EC 1.1.1.23). Catalysed by histidinol dehydrogenase: hisD.
* L-Leucine <=> 4-Methyl-2-oxopentanoate. L-Leucine + 2-Oxoglutarate <=> 4-Methyl-2-oxopentanoate + L-Glutamate (R01090, EC 2.6.1.42). Catalysed by branched-chain amino acid aminotransferase: ilvE.

## Modules complete in this genome
* Lysine biosynthesis, DAP aminotransferase pathway, aspartate => lysine (M00527)
* Valine/isoleucine biosynthesis, pyruvate => valine / 2-oxobutanoate => isoleucine (M00019)
* Cysteine biosynthesis, serine => cysteine (M00021)
* Tryptophan biosynthesis, chorismate => tryptophan (M00023)
* Ornithine biosynthesis, glutamate => ornithine (M00028)
* Citrate cycle, first carbon oxidation, oxaloacetate => 2-oxoglutarate (M00010)
* Glycolysis, core module involving three-carbon compounds (M00002)
* PRPP biosynthesis, ribose-5P => PRPP (M00005)
* Pentose phosphate pathway, non-oxidative phase, fructose-6P => ribose-5P (M00007)
* Proline biosynthesis, glutamate => proline (M00015)
* Threonine biosynthesis, aspartate => homoserine => threonine (M00018)
* Leucine biosynthesis, 2-oxoisovalerate => 2-oxoisocaproate (M00432)
* Arginine biosynthesis, ornithine => arginine (M00844)
